One subsystem of AGORA 1.03 Bacteroides sp. 1_1_6, a genome-scale metabolic model of Bacteroides sp. 1_1_6: 100 reactions and 56 genes.

reaction | equation | compartment | EC | gene rule | PMID
2-Oxobutanoate transport via proton symport, reversible | 2-Oxobutanoate [extracellular space] + H+ [extracellular space] <-> 2-Oxobutanoate [cytosol] + H+ [cytosol] | several | - | - | -
4-Hydroxybenzoate transport via proton symport | 4-hydroxybenzoate [extracellular space] + H+ [extracellular space] <-> 4-hydroxybenzoate [cytosol] + H+ [cytosol] | several | - | - | -
acgam[c] transport via proton symport | N-acetyl-D-glucosamine [extracellular space] + H+ [extracellular space] <-> N-acetyl-D-glucosamine [cytosol] + H+ [cytosol] | several | - | - | -
Acetate Reversible Transport via Proton Symport | acetate [extracellular space] + H+ [extracellular space] <-> acetate [cytosol] + H+ [cytosol] | several | - | - | -
Adenosine Transport Cnt3 | Adenosine [extracellular space] + H+ [extracellular space] <-> Adenosine [cytosol] + H+ [cytosol] | several | - | 469586.3.peg.2076 | -
Adenosylcobalamin transport via ABC system | Adenosylcobalamin [extracellular space] + ATP [cytosol] + H2O [cytosol] -> Adenosylcobalamin [cytosol] + ADP [cytosol] + H+ [cytosol] + phosphate [cytosol] | several | - | 469586.3.peg.2986 | -
L-arganine reversible transport via proton symport | L-argininium(1+) [extracellular space] + H+ [extracellular space] <-> L-argininium(1+) [cytosol] + H+ [cytosol] | several | - | - | -
arsenobetaine transport in via ABC system | Arsenobetaine [extracellular space] + ATP [cytosol] + H2O [cytosol] -> ADP [cytosol] + Arsenobetaine [cytosol] + H+ [cytosol] + phosphate [cytosol] | several | - | 469586.3.peg.3998 and 469586.3.peg.3999 and 469586.3.peg.4000 | -
L-asparagine reversible transport via proton symport | L-asparagine [extracellular space] + H+ [extracellular space] <-> L-asparagine [cytosol] + H+ [cytosol] | several | - | - | -
Bile acid transport, cholate | Cholate [extracellular space] + H+ [extracellular space] <-> Cholate [cytosol] + H+ [cytosol] | several | - | - | -
Bile acid transport, 7-Dehydrocholate | 3alpha,12alpha-Dihydroxy-7-oxo-5beta-cholanate [extracellular space] + H+ [extracellular space] <-> 3alpha,12alpha-Dihydroxy-7-oxo-5beta-cholanate [cytosol] + H+ [cytosol] | several | - | - | -
Biotin transport via ABC system | ATP [cytosol] + Biotin [extracellular space] + H2O [cytosol] -> ADP [cytosol] + Biotin [cytosol] + H+ [cytosol] + phosphate [cytosol] | several | - | - | -
calcium transport via ABC system | ATP [cytosol] + calcium(2+) [extracellular space] + H2O [cytosol] -> ADP [cytosol] + calcium(2+) [cytosol] + H+ [cytosol] + phosphate [cytosol] | several | 3.6.3, 3.6.3.8 | - | -
Cob(1)alamin transport via ABC system | ATP [cytosol] + Cob(I)alamin [extracellular space] + H2O [cytosol] -> ADP [cytosol] + Cob(I)alamin [cytosol] + H+ [cytosol] + phosphate [cytosol] | several | 3.6.3.33 | 469586.3.peg.2986 | -
Cob(II)alamin transport via ABC system | ATP [cytosol] + Cob(II)alamin [extracellular space] + H2O [cytosol] -> ADP [cytosol] + Cob(II)alamin [cytosol] + H+ [cytosol] + phosphate [cytosol] | several | - | 469586.3.peg.2986 | -
cadmium transport out via ABC system | ATP [cytosol] + Cadmium [cytosol] + H2O [cytosol] -> ADP [cytosol] + Cadmium [extracellular space] + H+ [cytosol] + phosphate [cytosol] | several | 3.6.3.3, 3.6.3.46 | 469586.3.peg.4655 | -
cadmium transport out via antiport, reversible | Cadmium [cytosol] + H+ [extracellular space] + potassium [extracellular space] <-> Cadmium [extracellular space] + H+ [cytosol] + potassium [cytosol] | several | - | 469586.3.peg.1053 | -
potassium transport via uniport reversible (facilitated diffusion) | potassium [extracellular space] <-> potassium [cytosol] | several | - | 469586.3.peg.3859 | -
potassium proton antiporter irreversible | H+ [extracellular space] + potassium [cytosol] -> H+ [cytosol] + potassium [extracellular space] | several | - | (469586.3.peg.2314 and 469586.3.peg.2315) or 469586.3.peg.2660 or (469586.3.peg.3775 and 469586.3.peg.3776) | -
H+/K+ Gastric/Non-Gastric P-ATPase And ABC ATPase | ATP [cytosol] + H2O [cytosol] + potassium [extracellular space] -> ADP [cytosol] + H+ [extracellular space] + potassium [cytosol] + phosphate [cytosol] | several | 3.6.3.10, 3.6.3.12 | 469586.3.peg.4392 and 469586.3.peg.4393 and 469586.3.peg.4394 | -
Zinc transport out via antiport | H+ [extracellular space] + potassium [extracellular space] + Zinc [cytosol] <-> H+ [cytosol] + potassium [cytosol] + Zinc [extracellular space] | several | - | 469586.3.peg.1053 | -
zinc transport via ABC system | ATP [cytosol] + H2O [cytosol] + Zinc [extracellular space] -> ADP [cytosol] + H+ [cytosol] + phosphate [cytosol] + Zinc [cytosol] | several | 3.6.3.5 | 469586.3.peg.1846 and 469586.3.peg.1847 and 469586.3.peg.4263 | -
Chitobiose transport via ABC system | ATP [cytosol] + N,N-diacetylchitobiose [extracellular space] + H2O [cytosol] -> ADP [cytosol] + N,N-diacetylchitobiose [cytosol] + H+ [cytosol] + phosphate [cytosol] | several | - | - | -
CO2 Transporter via Diffusion | CO2 [extracellular space] <-> CO2 [cytosol] | several | - | - | -
cobalt transport in/out via permease (no H+) | Co2+ [cytosol] <-> Co2+ [extracellular space] | several | - | 469586.3.peg.1606 or 469586.3.peg.3788 | -
chromate transport out via proton antiport | chromate [cytosol] + H+ [extracellular space] <-> chromate [extracellular space] + H+ [cytosol] | several | - | (469586.3.peg.1552 and 469586.3.peg.1553) or (469586.3.peg.4187 and 469586.3.peg.4188) | -
Crotono-betaine ABC transport | ATP [cytosol] + crotonobetaine [extracellular space] + H2O [cytosol] -> ADP [cytosol] + crotonobetaine [cytosol] + H+ [cytosol] + phosphate [cytosol] | several | - | 469586.3.peg.3998 and 469586.3.peg.3999 and 469586.3.peg.4000 | -
Cytidine Transport in via Proton Symport, Reversible | Cytidine [extracellular space] + H+ [extracellular space] <-> Cytidine [cytosol] + H+ [cytosol] | several | - | 469586.3.peg.2076 | -
deoxyadenosine transport in via proton symport reversible | 2-deoxyadenosine [extracellular space] + H+ [extracellular space] <-> 2-deoxyadenosine [cytosol] + H+ [cytosol] | several | - | 469586.3.peg.2076 | -
deoxycytidine transport in via proton symport reversible | Deoxycytidine [extracellular space] + H+ [extracellular space] <-> Deoxycytidine [cytosol] + H+ [cytosol] | several | - | 469586.3.peg.2076 | -
Fatty acid (dodecanoate) transport via facilitated irreversible diffusion | laurate [extracellular space] <-> laurate [cytosol] | several | - | - | -
deoxyguanosine transport in via proton symport | Deoxyguanosine [extracellular space] + H+ [extracellular space] -> Deoxyguanosine [cytosol] + H+ [cytosol] | several | - | 469586.3.peg.2076 | -
deoxyinosine transport in via proton symport | Deoxyinosine [extracellular space] + H+ [extracellular space] -> Deoxyinosine [cytosol] + H+ [cytosol] | several | - | 469586.3.peg.2076 | -
deoxyuridine transport in via proton symport | Deoxyuridine [extracellular space] + H+ [extracellular space] -> Deoxyuridine [cytosol] + H+ [cytosol] | several | - | 469586.3.peg.2076 | -
D-Lactate Transport via Proton Symport | H+ [extracellular space] + (R)-lactate [extracellular space] <-> H+ [cytosol] + (R)-lactate [cytosol] | several | - | - | -
iron (II) transport via ABC system | ATP [cytosol] + Fe2+ [extracellular space] + H2O [cytosol] -> ADP [cytosol] + Fe2+ [cytosol] + H+ [cytosol] + phosphate [cytosol] | several | - | 469586.3.peg.4770 | -
iron (III) transport via ABC system | ATP [cytosol] + Fe3+ [extracellular space] + H2O [cytosol] -> ADP [cytosol] + Fe3+ [cytosol] + H+ [cytosol] + phosphate [cytosol] | several | 3.6.3.30 | - | -
iron (III) dicitrate transport via ABC system | ATP [cytosol] + 2 Citrate [extracellular space] + Fe3+ [extracellular space] + H2O [cytosol] -> ADP [cytosol] + 2 Citrate [cytosol] + Fe3+ [cytosol] + H+ [cytosol] + phosphate [cytosol] | several | - | 469586.3.peg.3100 | -
formate transport in via proton symport | Formate [extracellular space] + H+ [extracellular space] <-> Formate [cytosol] + H+ [cytosol] | several | - | - | -
Galactitol transport via PEP:Pyr PTS | galactitol [extracellular space] + Phosphoenolpyruvate [cytosol] -> Galactitol 1-phosphate [cytosol] + pyruvate [cytosol] | several | - | 469586.3.peg.2303 | -
galacturonate transport in via proton symport | D-Galacturonate [cytosol] + H+ [cytosol] <-> D-Galacturonate [extracellular space] + H+ [extracellular space] | several | - | 469586.3.peg.2305 | -
gbbtn[c] ABC transport | ATP [cytosol] + gamma-butyrobetaine [extracellular space] + H2O [cytosol] -> ADP [cytosol] + gamma-butyrobetaine [cytosol] + H+ [cytosol] + phosphate [cytosol] | several | - | 469586.3.peg.3998 and 469586.3.peg.3999 and 469586.3.peg.4000 | -
Glycoaldehydye reversible transport | glycolaldehyde [extracellular space] <-> glycolaldehyde [cytosol] | several | - | - | -
glucuronate transport in via proton symport | D-glucuronate [extracellular space] + H+ [extracellular space] <-> D-glucuronate [cytosol] + H+ [cytosol] | several | - | 469586.3.peg.2305 | -
Glycine betaine transport via ABC system | ATP [cytosol] + glycine betaine [extracellular space] + H2O [cytosol] -> ADP [cytosol] + glycine betaine [cytosol] + H+ [cytosol] + phosphate [cytosol] | several | - | 469586.3.peg.3998 and 469586.3.peg.3999 and 469586.3.peg.4000 | -
Glycyl-L-methionine transport via ABC system | ATP [cytosol] + Glycyl-L-methionine [extracellular space] + H2O [cytosol] -> ADP [cytosol] + Glycyl-L-methionine [cytosol] + H+ [cytosol] + phosphate [cytosol] | several | - | - | -
Glycine Reversible Transport via Proton Symport | Glycine [extracellular space] + H+ [extracellular space] <-> Glycine [cytosol] + H+ [cytosol] | several | - | - | -
Guanosine Transport in via Proton Symport Reversible | Guanosine [extracellular space] + H+ [extracellular space] <-> Guanosine [cytosol] + H+ [cytosol] | several | - | 469586.3.peg.2076 | -
H2O Transport via Diffusion | H2O [extracellular space] <-> H2O [cytosol] | several | - | - | -
hydrogen transport | Hydrogen [cytosol] <-> Hydrogen [extracellular space] | several | - | - | -
Fatty Acid Transport via Diffusion | Hexadecanoate (n-C16:0) [extracellular space] <-> Hexadecanoate (n-C16:0) [cytosol] | several | - | - | -
Heme transport via ABC system | ATP [cytosol] + H2O [cytosol] + Protoheme [extracellular space] -> ADP [cytosol] + H+ [cytosol] + Protoheme [cytosol] + phosphate [cytosol] | several | 3.6.3.41 | - | -
Mercury (Hg+2) ABC transporter | ATP [cytosol] + H2O [cytosol] + Hg2+ [cytosol] -> ADP [cytosol] + H+ [cytosol] + Hg2+ [extracellular space] + phosphate [cytosol] | several | - | 469586.3.peg.4655 | -
Indole transport via proton symport, reversible | H+ [extracellular space] + Indole [extracellular space] <-> H+ [cytosol] + Indole [cytosol] | several | - | - | -
Inosine Transport in via Proton Symport, Reversible | H+ [extracellular space] + Inosine [extracellular space] <-> H+ [cytosol] + Inosine [cytosol] | several | - | 469586.3.peg.2076 | -
Isobutyrate transport via proton symport | H+ [extracellular space] + Isobutyrate, 2-Methylpropanoate [extracellular space] <-> H+ [cytosol] + Isobutyrate, 2-Methylpropanoate [cytosol] | several | - | - | -
Isocaproate transport via proton symport | H+ [extracellular space] + Isocaproate [extracellular space] <-> H+ [cytosol] + Isocaproate [cytosol] | several | - | - | -
Isovalerate transport via proton symport | H+ [extracellular space] + Isovalerate, 3-Methylbutanoate [extracellular space] <-> H+ [cytosol] + Isovalerate, 3-Methylbutanoate [cytosol] | several | - | - | -
L-leucine reversible transport via proton symport | H+ [extracellular space] + L-leucine [extracellular space] <-> H+ [cytosol] + L-leucine [cytosol] | several | - | - | -
L-lysine transport out via proton antiport reversible | H+ [extracellular space] + L-lysinium(1+) [cytosol] <-> H+ [cytosol] + L-lysinium(1+) [extracellular space] | several | - | 469586.3.peg.4184 | -
L-Lactate Reversible Transport via Proton Symport | H+ [extracellular space] + (S)-lactate [extracellular space] <-> H+ [cytosol] + (S)-lactate [cytosol] | several | - | 469586.3.peg.4496 | -
L-methionine-S-oxide reductase, reversible | L-Methionine Sulfoxide + Reduced thioredoxin <-> H2O + L-methionine + Oxidized thioredoxin | cytosol | - | 469586.3.peg.4646 | -
L-methionine reversible transport via proton symport | H+ [extracellular space] + L-methionine [extracellular space] <-> H+ [cytosol] + L-methionine [cytosol] | several | - | - | -
manganese transport in via proton symport | H+ [extracellular space] + Mn2+ [extracellular space] -> H+ [cytosol] + Mn2+ [cytosol] | several | - | 469586.3.peg.907 | -
Nicotinic acid transport by proton symport reversible | H+ [cytosol] + Nicotinate [cytosol] <-> H+ [extracellular space] + Nicotinate [extracellular space] | several | - | - | -
Sodium Proton Antiporter (H:Na Is 1:1) | H+ [extracellular space] + Sodium [cytosol] <-> H+ [cytosol] + Sodium [extracellular space] | several | - | 469586.3.peg.3440 or 469586.3.peg.3440 or 469586.3.peg.901 | -
Transport of Ammonium ion | Ammonium [extracellular space] <-> Ammonium [cytosol] | several | - | - | -
O2 Transport (Diffusion) | O2 [extracellular space] <-> O2 [cytosol] | several | - | - | -
Fatty Acid Transport via Diffusion | octadecanoate (n-C18:0) [extracellular space] <-> octadecanoate (n-C18:0) [cytosol] | several | - | - | -
ornithine transport via ABC system | ATP [cytosol] + H2O [cytosol] + Ornithine [extracellular space] -> ADP [cytosol] + H+ [cytosol] + Ornithine [cytosol] + phosphate [cytosol] | several | 3.6.3.21 | - | -
Lead (Pb+2) ABC transporter | ATP [cytosol] + H2O [cytosol] + Lead [cytosol] -> ADP [cytosol] + H+ [cytosol] + Lead [extracellular space] + phosphate [cytosol] | several | - | 469586.3.peg.4655 | -
phosphate transport via ABC system | ATP [cytosol] + H2O [cytosol] + phosphate [extracellular space] -> ADP [cytosol] + H+ [cytosol] + 2 phosphate [cytosol] | several | 3.6.3.27 | 469586.3.peg.4986 and 469586.3.peg.4987 and 469586.3.peg.4988 and 469586.3.peg.4989 | -
Transport of Orthophosphate | H+ [extracellular space] + phosphate [extracellular space] <-> H+ [cytosol] + phosphate [cytosol] | several | - | 469586.3.peg.3747 | -
PIt7ir | 3 Sodium [extracellular space] + phosphate [extracellular space] -> 3 Sodium [cytosol] + phosphate [cytosol] | several | - | 469586.3.peg.4669 | -
Propionate transport via proton symport reversible | H+ [cytosol] + propionate [cytosol] <-> H+ [extracellular space] + propionate [extracellular space] | several | - | - | -
Diphosphate export via proton symport | H+ [cytosol] + Diphosphate [cytosol] -> H+ [extracellular space] + Diphosphate [extracellular space] | several | - | 469586.3.peg.3747 | -
proline transporter | Sodium [extracellular space] + L-proline [extracellular space] <-> Sodium [cytosol] + L-proline [cytosol] | several | - | 469586.3.peg.3962 | -
Putrescine-ABC transport | ATP [cytosol] + H2O [cytosol] + Putrescine [extracellular space] -> ADP [cytosol] + H+ [cytosol] + phosphate [cytosol] + Putrescine [cytosol] | several | 3.6.3.31 | 469586.3.peg.1107 and 469586.3.peg.1108 and 469586.3.peg.1110 and 469586.3.peg.1111 | -
Transport of Pyridoxamine via Diffusion | Pyridoxamine [extracellular space] <-> Pyridoxamine [cytosol] | several | - | 469586.3.peg.2701 | -
Transport of Pyridoxine via Diffusion | Pyridoxine [extracellular space] <-> Pyridoxine [cytosol] | several | - | 469586.3.peg.2701 | -
Transport of Pyridoxal | Pyridoxal [extracellular space] <-> Pyridoxal [cytosol] | several | - | 469586.3.peg.2701 | -
L-rhamnose transport via proton symport | H+ [extracellular space] + L-Rhamnose [extracellular space] <-> H+ [cytosol] + L-Rhamnose [cytosol] | several | - | 469586.3.peg.1339 or 469586.3.peg.3563 | -
L-serine reversible transport via proton symport | H+ [extracellular space] + L-serine [extracellular space] <-> H+ [cytosol] + L-serine [cytosol] | several | - | - | -
sulfate transport in via proton symport | H+ [extracellular space] + sulfate [extracellular space] <-> H+ [cytosol] + sulfate [cytosol] | several | - | 469586.3.peg.1914 or 469586.3.peg.66 | -
spermidine transport via ABC system | ATP [cytosol] + H2O [cytosol] + Spermidine [extracellular space] -> ADP [cytosol] + H+ [cytosol] + phosphate [cytosol] + Spermidine [cytosol] | several | 3.6.3.31 | 469586.3.peg.1107 and 469586.3.peg.1108 and 469586.3.peg.1110 and 469586.3.peg.1111 | -
succinate transport via proton symport | H+ [extracellular space] + Succinate [extracellular space] <-> H+ [cytosol] + Succinate [cytosol] | several | - | - | -
Thymidine Transport in via Proton Symport Reversible | H+ [extracellular space] + Thymidine [extracellular space] <-> H+ [cytosol] + Thymidine [cytosol] | several | - | 469586.3.peg.2076 | -
L-threonine reversible transport via proton symport | H+ [extracellular space] + L-threonine [extracellular space] <-> H+ [cytosol] + L-threonine [cytosol] | several | - | - | -
Tetradecanoate (Transport) | tetradecanoate (n-C14:0) [extracellular space] <-> tetradecanoate (n-C14:0) [cytosol] | several | - | - | -
uracil transport in via proton symport | H+ [extracellular space] + uracil [extracellular space] -> H+ [cytosol] + uracil [cytosol] | several | - | 469586.3.peg.789 | -
Urea Transport via Facilitate Diffusion | Urea [extracellular space] <-> Urea [cytosol] | several | - | - | -
Uridine Transport in via Proton Symport Reversible | H+ [extracellular space] + Uridine [extracellular space] <-> H+ [cytosol] + Uridine [cytosol] | several | - | 469586.3.peg.2076 | -
L-valine reversible transport via proton symport | H+ [extracellular space] + L-valine [extracellular space] <-> H+ [cytosol] + L-valine [cytosol] | several | - | - | -
xanthine transport in via proton symport | H+ [extracellular space] + Xanthine [extracellular space] -> H+ [cytosol] + Xanthine [cytosol] | several | - | 469586.3.peg.2685 | -
D-Xylose Reversible Transport | aldehydo-D-xylose [extracellular space] <-> aldehydo-D-xylose [cytosol] | several | - | 469586.3.peg.3397 or 469586.3.peg.671 | -
Major Facilitator(MFS) TCDB:2.A.1.14.6 | Chloride [extracellular space] <-> Chloride [cytosol] | several | - | 469586.3.peg.2481 | -
Copper transport via ABC system | ATP [cytosol] + Cu2+ [extracellular space] + H2O [cytosol] -> ADP [cytosol] + Cu2+ [cytosol] + H+ [cytosol] + phosphate [cytosol] | several | 3.6.3.4 | 469586.3.peg.4655 | -
Copper export via ATPase | ATP [cytosol] + Cu2+ [cytosol] + H2O [cytosol] -> ADP [cytosol] + Cu2+ [extracellular space] + H+ [cytosol] + phosphate [cytosol] | several | 3.6.3, 3.6.3.4 | 469586.3.peg.4655 | -
magnesium transport via ABC system | ATP [cytosol] + H2O [cytosol] + magnesium [extracellular space] -> ADP [cytosol] + H+ [cytosol] + magnesium [cytosol] + phosphate [cytosol] | several | 3.6.3.2 | - | -
magnesium transport in/out via permease (no H+) | magnesium [cytosol] <-> magnesium [extracellular space] | several | - | 469586.3.peg.1606 or 469586.3.peg.3788 | -

Genes: 469586.3.peg.2076, 469586.3.peg.2986, 469586.3.peg.3998, 469586.3.peg.3999, 469586.3.peg.4000, 469586.3.peg.4655, 469586.3.peg.1053, 469586.3.peg.1606, 469586.3.peg.3788, 469586.3.peg.1552, 469586.3.peg.1553, 469586.3.peg.4187, 469586.3.peg.4188, 469586.3.peg.4770, 469586.3.peg.3100, 469586.3.peg.2303, 469586.3.peg.2305, 469586.3.peg.4392, 469586.3.peg.4393, 469586.3.peg.4394, 469586.3.peg.3859, 469586.3.peg.2314, 469586.3.peg.2315, 469586.3.peg.2660, 469586.3.peg.3775, 469586.3.peg.3776, 469586.3.peg.4184, 469586.3.peg.4496, 469586.3.peg.4646, 469586.3.peg.907, 469586.3.peg.3440, 469586.3.peg.901, 469586.3.peg.4986, 469586.3.peg.4987, 469586.3.peg.4988, 469586.3.peg.4989, 469586.3.peg.3747, 469586.3.peg.4669, 469586.3.peg.3962, 469586.3.peg.1107, 469586.3.peg.1108, 469586.3.peg.1110, 469586.3.peg.1111, 469586.3.peg.2701, 469586.3.peg.1339, 469586.3.peg.3563, 469586.3.peg.1914, 469586.3.peg.66, 469586.3.peg.789, 469586.3.peg.2685, 469586.3.peg.3397, 469586.3.peg.671, 469586.3.peg.1846, 469586.3.peg.1847, 469586.3.peg.4263, 469586.3.peg.2481

Subsystem: Transport, extracellular